iMM904 (bheavner/yeast_models): Methionine Metabolism
Organism: Saccharomyces cerevisiae S288C
20 reactions and 16 genes.

1. cystathione b lyase peroxisomal, EC 4.4.1.8
   L Cystathionine + H2O → L Homocysteine + Ammonium + Pyruvate  (peroxisome)
   Genes: STR3 [YGL184C]

2. homoserine O trans acetylase, EC 2.3.1.31
   Acetyl CoA + L Homoserine ⇌ O Acetyl L homoserine + CoA  (cytosol)
   Genes: MET2 [YNL277W]

3. O acetylhomoserine thiol lyase, EC 4.2.99.10
   O Acetyl L homoserine + Methanethiol → Acetate + H + L Methionine  (cytosol)
   Genes: MET17 [YLR303W]

4. methionine adenosyltransferase, EC 2.5.1.6
   ATP + H2O + L Methionine → S Adenosyl L methionine + Phosphate + Diphosphate  (cytosol)
   Genes: SAM2 [YDR502C] or SAM1 [YLR180W]

5. adenosylmethionine decarboxylase, EC 4.1.1.50
   S Adenosyl L methionine + H → S Adenosylmethioninamine + CO2  (cytosol)
   Genes: SPE2 [YOL052C]

6. diphthine synthase, EC 2.1.1.98
   S Adenosyl L methionine + 2 3 Carboxy 3 aminopropyl L histidine → S Adenosyl L homocysteine + 2 3 Carboxy 3 methylammonio propyl L histidine + H  (cytosol)
   Genes: DPH5 [YLR172C]

7. adenosylhomocysteinase, EC 3.3.1.1
   S Adenosyl L homocysteine + H2O → Adenosine + L Homocysteine  (cytosol)
   Genes: SAH1 [YER043C]

8. methionine synthase, EC 2.1.1.13
   5 Methyltetrahydrofolate + L Homocysteine → H + L Methionine + 5 6 7 8 Tetrahydrofolate  (cytosol)
   Genes: MET6 [YER091C]

9. 5 methyltetrahydropteroyltriglutamate homocysteine S methyltransferase, EC 2.1.1.14
   L Homocysteine + 5 Methyltetrahydropteroyltri L glutamate → Tetrahydropteroyltri L glutamate + L Methionine  (cytosol)
   Genes: MET6 [YER091C]

10. O acetylhomoserine thiol lyase, EC 4.2.99.8
   O Acetyl L homoserine + Hydrogen sulfide → Acetate + H + L Homocysteine  (cytosol)
   Genes: MET17 [YLR303W]

11. metb1, EC 2.5.1.48
   O Acetyl L homoserine + L Cysteine → Acetate + L Cystathionine + H  (cytosol)
   Genes: STR2 [YJR130C]

12. cystathionine g lyase, EC 4.4.1.1
   L Cystathionine + H2O → 2 Oxobutanoate + L Cysteine + Ammonium  (cytosol)
   Genes: CYS3 [YAL012W]

13. O succinylhomoserine lyase elimination reversible, EC 4.2.99.9
   H2O + O Succinyl L homoserine ⇌ 2 Oxobutanoate + H + Ammonium + Succinate  (cytosol)
   Genes: YML082W

14. O succinylhomoserine lyase L cysteine, EC 4.2.99.9
   L Cysteine + O Succinyl L homoserine → L Cystathionine + H + Succinate  (cytosol)

15. cystathionine b lyase, EC 4.4.1.8
   L Cystathionine + H2O → L Homocysteine + Ammonium + Pyruvate  (cytosol)
   Genes: IRC7 [YFR055W]

16. 5 methylthioadenosine phosphorylase, EC 2.4.2.28
   5 Methylthioadenosine + Phosphate → 5 Methylthio 5 deoxy D ribose 1 phosphate + Adenine  (cytosol)
   Genes: MEU1 [YLR017W]

17. 5 methylthioribose 1 phosphate isomerase, EC 5.3.1.23
   5 Methylthio 5 deoxy D ribose 1 phosphate ⇌ 5 Methylthio 5 deoxy D ribulose 1 phosphate  (cytosol)

18. 5 Methylthio 5 deoxy D ribulose 1 phosphate dehydratase, EC 4.2.1.109
   5 Methylthio 5 deoxy D ribulose 1 phosphate → 2 3 diketo 5 methylthio 1 phosphopentane + H2O  (cytosol)

19. 2 3 diketo 5 methylthio 1 phosphopentane degradation reaction
   2 3 diketo 5 methylthio 1 phosphopentane + 3 H2O → 2 keto 4 methylthiobutyrate + Formate + 6 H + Phosphate  (cytosol)
   Genes: ADI1 [YMR009W] and UTR4 [YEL038W]

20. 2 keto 4 methylthiobutyrate transamination, EC 2.6.1.5, 2.6.1.57
   2 keto 4 methylthiobutyrate + L Glutamate → 2 Oxoglutarate + L Methionine  (cytosol)